355277.4.JB197 (O2U/Lepto-Gluc-Metab): Ubiquinone and other terpenoid-quinone biosynthesis
Organism: an organism or community that the file does not name
19 reactions and 30 genes.
The model file names no subsystems; reactions are grouped by the subsystem or pathway that their identifiers have in BiGG, VMH, KEGG or MetaCyc, so a group may be only a fragment of its pathway.
Gene identifiers with a prefix, such as pmut:DPM13_18890, appear to be sequence matches in KEGG and can belong to other species.

1. Tyrosine Transaminase (rxn37937_c), EC 2.6.1.1, 2.6.1.5, 2.6.1.57
   L-Tyrosine + 2-Oxoglutarate <=> p-hydroxyphenylpyruvate + L-Glutamate  (cytosol)
   Genes: pmut:DPM13_18890 or lbj:LBJ_1882 or lbj:LBJ_2219 or arca:HC352_07250 or gim:F1728_26440

2. peptidyl-glutamate 4-carboxylase (menaquinone-epoxidizing) (rxn16837_c), EC 4.1.1.90
   2,3-Epoxymenaquinone + Gla protein + H2O + H+ <=> Menaquinol + Gla protein precursor + O2 + CO2  (cytosol)
   Genes: gai:IMCC3135_16340

3. S-adenosyl-L-methione:demethylmenaquinol methyltransferase (rxn16584_c), EC 2.1.1.163
   Demethylmenaquinol + S-Adenosyl-L-methionine <=> S-Adenosyl-homocysteine + H+ + Menaquinol  (cytosol)
   Genes: lbj:LBJ_0448 or mpi:Mpet_0440 or dai:Desaci_3169 or thz:CELL2_00920 or lbj:LBJ_4143

4. R05614 (rxn32357_c), EC 2.1.1.64
   2-Octaprenyl-3-methyl-5-hydroxy-6-methoxy-1,4-benzoquinone + S-Adenosyl-L-methionine <=> Ubiquinone-8 + S-Adenosyl-homocysteine + 3 H+  (cytosol)
   Genes: sphc:CVN68_11335 or efk:P856_82 or laj:A0128_00360 or lbj:LBJ_0070 or lkm:EFP84_11230 or thet:F1847_04000 or pla:Plav_1325 or mkc:kam1_547

5. S-Adenosyl-L-Methionine:3-(All-Trans-Octaprenyl)Benzene-1,2-Diol 2-O-Methyltransferase (rxn03395_c), EC 2.1.1.222
   2-Octaprenyl-6-hydroxyphenol + S-Adenosyl-L-methionine <=> 2-Octaprenyl-6-methoxyphenol + S-Adenosyl-homocysteine + H+  (cytosol)
   Genes: sphc:CVN68_11335 or efk:P856_82 or laj:A0128_00360 or lbj:LBJ_0070 or lkm:EFP84_11230 or thet:F1847_04000 or pla:Plav_1325 or mkc:kam1_547

6. S-Adenosyl-L-Methionine:3-Polyprenylcatechol 1-O-Methyltransferase; (rxn33220_c), EC 2.1.1.-, 2.1.1.222
   3-Polyprenylcatechol + S-Adenosyl-L-methionine <=> 2-Polyprenyl-6-methoxyphenol + S-Adenosyl-homocysteine + H+  (cytosol)
   Genes: sphc:CVN68_11335 or efk:P856_82 or laj:A0128_00360 or lbj:LBJ_0070 or lkm:EFP84_11230 or thet:F1847_04000 or pla:Plav_1325 or mkc:kam1_547

7. R08781 (rxn15785_c), EC 2.1.1.114, 2.1.1.64
   2-Polyprenyl-3-methyl-5-hydroxy-6-methoxy-1,4-benzoquinone + S-Adenosyl-L-methionine <=> Q + S-Adenosyl-homocysteine  (cytosol)
   Genes: sphc:CVN68_11335 or efk:P856_82 or laj:A0128_00360 or lbj:LBJ_0070 or lkm:EFP84_11230 or thet:F1847_04000 or pla:Plav_1325 or mkc:kam1_547

8. R08774 (rxn15783_c), EC 2.1.1.201
   2-Polyprenyl-6-methoxy-1,4-benzoquinone + S-Adenosyl-L-methionine <=> 2-Polyprenyl-3-methyl-6-methoxy-1,4-benzoquinone + S-Adenosyl-homocysteine + H+  (cytosol)
   Genes: lbj:LBJ_0448 or mpi:Mpet_0440 or dai:Desaci_3169 or thz:CELL2_00920 or lbj:LBJ_4143

9. S-Adenosyl-L-Methione:Demethylmenaquinone Methyltransferase (rxn06831_c), EC 2.1.1.163
   2dmmq7 + S-Adenosyl-L-methionine <=> mql7 + S-Adenosyl-homocysteine + H+  (cytosol)
   Genes: lbj:LBJ_0448 or mpi:Mpet_0440 or dai:Desaci_3169 or thz:CELL2_00920 or lbj:LBJ_4143

10. Nadh:Menaquinone Oxidoreductase (rxn11156_c), EC 1.6.5.2
   NADH + H+ + mql7 <=> NAD + Menaquinol  (cytosol)
   Genes: dat:HRM2_16600 or muc:MuYL_0622 or pact:CA264_10595

11. Peptidyl-Glutamate 4-Carboxylase (2-Methyl-3-Phytyl-1,4-Naphthoquinone-Epoxidizing) (rxn12005_c), EC 4.1.1.90
   Vitamin K1 oxide + H2O + H+ + Gla protein <=> Phytonadiol + O2 + CO2 + Gla protein precursor  (cytosol)
   Genes: gai:IMCC3135_16340

12. 5-Enolpyruvoyl-6-Hydroxy-2-Succinylcyclohex-3-Ene-1-Carboxylate Pyruvate-Lyase [(1R,6R)-6-Hydroxy-2-Succinylcyclohexa-2,4-Diene-1-Carboxylate-Forming] (rxn25492_c), EC 4.2.99.20
   2-Succinyl-5-enolpyruvyl-6-hydroxy-3-cyclohexene-1-carboxylate => SHCHC + Pyruvate  (cytosol)
   Genes: sure:SporoP32a_04060

13. rxn03397_c, EC 2.1.1.201
   2-Octaprenyl-6-methoxy-1,4-benzoquinone + S-Adenosyl-L-methionine => 2-Octaprenyl-3-methyl-6-methoxy-1,4-benzoquinone + S-Adenosyl-homocysteine + H+  (cytosol)
   Genes: lbj:LBJ_0448 or mpi:Mpet_0440 or dai:Desaci_3169 or thz:CELL2_00920 or lbj:LBJ_4143

14. rxn04674 (rxn04674_c), EC 2.1.1.163
   Demethylphylloquinone + S-Adenosyl-L-methionine => Vitamin K1 + S-Adenosyl-homocysteine + H+  (cytosol)
   Genes: lbj:LBJ_0448 or mpi:Mpet_0440 or dai:Desaci_3169 or thz:CELL2_00920 or lbj:LBJ_4143

15. 4-Hydroxybenzoyl-CoA hydrolase (rxn00965_c), EC 3.1.2.23
   4-Hydroxybenzoyl-CoA + H2O => 4-Hydroxybenzoate + CoA + H+  (cytosol)
   Genes: lil:LA_3529

16. All-Trans-Octaprenyl-Diphosphate:4-Hydroxybenzoate 3-Octaprenyltransferase (rxn03893_c), EC 2.5.1.-, 2.5.1.39
   Farnesylfarnesylgeraniol + 4-Hydroxybenzoate => 3-Octaprenyl-4-hydroxybenzoate + PPi + H+  (cytosol)
   Genes: rau:MC5_02555 or lbj:LBJ_1292

17. Polyisopentenylpyrolinate:4-hydroxybenzoate nonaprenyltransferase (rxn11643_c), EC 2.5.1.-, 2.5.1.39
   Polyprenyl diphosphate + 4-Hydroxybenzoate <=> 4-Hydroxy-3-polyprenylbenzoate + PPi + H+  (cytosol)
   Genes: rau:MC5_02555 or lbj:LBJ_1292

18. 4-hydroxy-3-polyprenylbenzoate carboxy-lyase (rxn33766_c), EC 4.1.1.-
   2-Polyprenylphenol + CO2 <=> H+ + 4-Hydroxy-3-polyprenylbenzoate  (cytosol)
   Genes: din:Selin_2041 or lbj:LBJ_1291

19. R08588 (rxn15754_c), EC 1.21.-.-
   Dehypoxanthine futalosine => Cyclic de-hypoxanthine futalosine + 2 H+  (cytosol)
   Genes: ade:Adeh_0371 or lbj:LBJ_2011